One subsystem of Lactobacillus_kullabergensis_Biut2GF (mSoraya/microbial_interactions), a genome-scale metabolic model of Lactobacillus kullabergensis: 16 reactions and 22 genes.
The model file names no subsystems; reactions are grouped by the subsystem or pathway that their identifiers have in BiGG, VMH, KEGG or MetaCyc, so a group may be only a fragment of its pathway.

- D-Glycerate 2-phosphate ⇌ H2O + Phosphoenolpyruvate in the cytosol. Enolase (EC 4.2.1.11), encoded by WP_045928191.1.
- ADP + H+ + Phosphoenolpyruvate → ATP + Pyruvate in the cytosol. Pyruvate kinase (EC 2.7.1.40), encoded by WP_045928042.1.
- L-Lactate + NAD+ ⇌ H+ + NADH + Pyruvate in the cytosol. L-lactate dehydrogenase (EC 1.1.1.27), encoded by WP_045927542.1 or WP_045928153.1.
- D-Glycerate 2-phosphate ⇌ 3-Phospho-D-glycerate in the cytosol. Phosphoglycerate mutase (EC 5.4.2.12), encoded by WP_034978190.1 or WP_045927318.1 or WP_045927464.1 or WP_045928009.1 or WP_052697096.1.
- 3-Phospho-D-glycerate + ATP ⇌ 3-Phospho-D-glyceroyl phosphate + ADP in the cytosol. Phosphoglycerate kinase (EC 2.7.2.3), encoded by WP_045927822.1.
- Glyceraldehyde 3-phosphate + NAD+ + Phosphate ⇌ 3-Phospho-D-glyceroyl phosphate + H+ + NADH in the cytosol. Glyceraldehyde-3-phosphate dehydrogenase (EC 1.2.1.59), encoded by WP_034977515.1.
- D-Fructose 6-phosphate ⇌ Dihydroxyacetone + Glyceraldehyde 3-phosphate in the cytosol. Fructose 6-phosphate aldolase (EC 4.1.2), no gene assigned.
- D-Fructose 1,6-bisphosphate ⇌ Dihydroxyacetone phosphate + Glyceraldehyde 3-phosphate in the cytosol. Fructose-bisphosphate aldolase (EC 4.1.2.13), encoded by WP_045928345.1 or WP_045928351.1.
- Dihydroxyacetone phosphate ⇌ Glyceraldehyde 3-phosphate in the cytosol. Triose-phosphate isomerase (EC 5.3.1.1), encoded by WP_045927316.1 or WP_045927822.1 or WP_045927823.1.
- D-Glucose 6-phosphate + H2O → D-Glucose + Phosphate in the cytosol. Glucose-6-phosphate phosphatase (EC 3.1.3.9), encoded by WP_034979098.1 or WP_045927857.1.
- ATP + D-Glucose → ADP + D-Glucose 6-phosphate + H+ in the cytosol. Hexokinase (D-glucose:ATP) (EC 2.7.1.2), encoded by WP_045928216.1.
- D-Glucose 6-phosphate ⇌ D-Fructose 6-phosphate in the cytosol. Glucose-6-phosphate isomerase (EC 5.3.1.9), encoded by WP_045927929.1.
- ATP + D-Fructose 6-phosphate → ADP + D-Fructose 1,6-bisphosphate + H+ in the cytosol. Phosphofructokinase (EC 2.7.1.11), encoded by WP_045928041.1.
- Glycogen + Phosphate → D-Glucose 1-phosphate in the cytosol. Glycogen phosphorylase, no gene assigned.
- ATP + D-Glucose 1-phosphate + H+ → ADPglucose + Diphosphate in the cytosol. Glucose-1-phosphate adenylyltransferase (EC 2.7.7.27), encoded by WP_045927754.1.
- ADPglucose → ADP + Glycogen + H+ in the cytosol. Glycogen synthase (ADPGlc) (EC 2.4.1.21), encoded by WP_045927644.1.

Subsystem: Glycolysis / Gluconeogenesis